Biosynthesis of unsaturated fatty acids in Campylobacter jejuni subsp. jejuni NCTC 11168-BN148
Subsystem of Path2Models BMID000000142796, a genome-scale metabolic model of Campylobacter jejuni subsp. jejuni NCTC 11168-BN148. It holds 6 reactions and 6 genes.
The model assigns no subsystems; reactions are grouped by the KEGG pathway of their KEGG reaction, so a group may be only a fragment of its pathway. Arrows are two-way because the pipeline did not curate directions.

1. R07765, EC 1.3.1.93
   H(+) + NADH(2-) + (2E)-Octadecenoyl-[acp] <=> Octadecanoyl-[acyl-carrier protein] + NAD(+)  (intracellular)
   Genes: BN148_1400c

2. R07764, EC 4.2.1.134
   H2O + (2E)-Octadecenoyl-[acp] <=> 3-Hydroxyoctadecanoyl-[acp]  (intracellular)
   Genes: BN148_0273

3. R07763, EC 1.1.1.100
   H(+) + 3-Oxostearoyl-[acp] + NADPH <=> 3-Hydroxyoctadecanoyl-[acp] + NADP(+)  (intracellular)
   Genes: BN148_0435 or BN148_0485

4. R07759, EC 1.1.1.-, 1.1.1.211, 1.1.1.330
   H(+) + 3-oxooctadecanoyl-CoA(4-) + NADPH <=> 3-hydroxyoctadecanoyl-CoA(4-) + NADP(+)  (intracellular)
   Genes: BN148_0435 or BN148_0485

5. R07762, EC 2.3.1.179, 2.3.1.199, 2.3.1.41
   CO(2) + 3-Oxostearoyl-[acp] + holo-[acyl-carrier protein] <=> carboxyacetyl-[acyl-carrier protein] + palmitoyl-[acyl-carrier protein]  (intracellular)
   Genes: BN148_0442

6. Palmitoyl-CoA hydrolase, EC 3.1.2.2, 3.1.2.22
   H2O + palmitoyl-CoA <=> H(+) + palmitate + CoA  (intracellular)
   Genes: BN148_0915